Cardiolipin Biosynthesis CL(18:1(9Z)/22:5(4Z,7Z,10Z,13Z,16Z)/20:4(5Z,8Z,11Z,14Z)/18:4(6Z,9Z,12Z,15Z)) (SMP0216035, PW217728)

Organism: Homo sapiens
Category: Metabolite Pathway / Metabolic

Description
Cardiolipin (CL) is an important component of the inner mitochondrial membrane where it constitutes about 20% of the total lipid composition. It is essential for the optimal function of numerous enzymes that are involved in mitochondrial energy metabolism (Wikipedia). Cardiolipin biosynthesis occurs mainly in the mitochondria, but there also exists an alternative synthesis route for CDP-diacylglycerol that takes place in the endoplasmic reticulum. This second route may supplement this pathway. All membrane-localized enzymes are coloured dark green in the image. First, dihydroxyacetone phosphate (or glycerone phosphate) from glycolysis is used by the cytosolic enzyme glycerol-3-phosphate dehydrogenase [NAD(+)] to synthesize sn-glycerol 3-phosphate. Second, the mitochondrial outer membrane enzyme glycerol-3-phosphate acyltransferase esterifies an acyl-group to the sn-1 position of sn-glycerol 3-phosphate to form 1-acyl-sn-glycerol 3-phosphate (lysophosphatidic acid or LPA). Third, the enzyme 1-acyl-sn-glycerol-3-phosphate acyltransferase converts LPA into phosphatidic acid (PA or 1,2-diacyl-sn-glycerol 3-phosphate) by esterifying an acyl-group to the sn-2 position of the glycerol backbone. PA is then transferred to the inner mitochondrial membrane to continue cardiolipin synthesis. Fourth, magnesium-dependent phosphatidate cytidylyltransferase catalyzes the conversion of PA into CDP-diacylglycerol. Fifth, CDP-diacylglycerol--glycerol-3-phosphate 3-phosphatidyltransferase synthesizes phosphatidylglycerophosphate (PGP). Sixth, phosphatidylglycerophosphatase and protein-tyrosine phosphatase dephosphorylates PGP to form phosphatidylglycerol (PG). Last, cardiolipin synthase catalyzes the synthesis of cardiolipin by transferring a phosphatidyl group from a second CDP-diacylglycerol to PG. It requires a divalent metal cation cofactor.

Reactions among these elements
1. Dihydroxyacetone phosphate + NADH => Glycerol 3-phosphate + NAD; enzyme: Glycerol-3-phosphate dehydrogenase [NAD(+)], cytoplasmic (GPD1)
2. Oleoyl-CoA + Glycerol 3-phosphate => Coenzyme A + LysoPA(18:1(9Z)/0:0); enzyme: Glycerol-3-phosphate acyltransferase (GPAM), glycerol-3-phosphate acyltransferase
3. LysoPA(18:1(9Z)/0:0) + Osbondoyl-CoA => PA(18:1(9Z)/22:5(4Z,7Z,10Z,13Z,16Z)) + Coenzyme A; enzyme: 1-Acyl-sn-glycerol-3-phosphate acyltransferase epsilon (AGPAT5)
4. Cytidine triphosphate + PA(18:1(9Z)/22:5(4Z,7Z,10Z,13Z,16Z)) => Pyrophosphate + CDP-DG(18:1(9Z)/22:5(4Z,7Z,10Z,13Z,16Z)); enzyme: Phosphatidate cytidylyltransferase 2 (CDS2)
5. CDP-DG(18:1(9Z)/22:5(4Z,7Z,10Z,13Z,16Z)) + Glycerol 3-phosphate => PGP(18:1(9Z)/22:5(4Z,7Z,10Z,13Z,16Z)) + Cytidine monophosphate; enzyme: CDP-diacylglycerol--glycerol-3-phosphate 3-phosphatidyltransferase, mitochondrial (PGS1)

Proteins
Glycerol-3-phosphate dehydrogenase [NAD(+)], cytoplasmic (GPD1, P21695); 1-Acyl-sn-glycerol-3-phosphate acyltransferase epsilon (AGPAT5, Q9NUQ2); Phosphatidate cytidylyltransferase 2 (CDS2, O95674); CDP-diacylglycerol--glycerol-3-phosphate 3-phosphatidyltransferase, mitochondrial (PGS1, Q32NB8); Phosphatidylglycerophosphatase and protein-tyrosine phosphatase 1 (PTPMT1, Q8WUK0); Cardiolipin synthase (CRLS1, Q9UJA2); Glycerol-3-phosphate acyltransferase

Genes in the diagram
GPAM

Metabolites
CDP-DG(18:1(9Z)/22:5(4Z,7Z,10Z,13Z,16Z)); Coenzyme A; Cytidine monophosphate; Cytidine triphosphate; Dihydroxyacetone phosphate; Glycerol 3-phosphate; Hydrogen Ion; LysoPA(18:1(9Z)/0:0); NAD; NADH; Oleoyl-CoA; Osbondoyl-CoA; PA(18:1(9Z)/22:5(4Z,7Z,10Z,13Z,16Z)); PG(16:0/16:0); PGP(18:1(9Z)/22:5(4Z,7Z,10Z,13Z,16Z)); Phosphate; Pyrophosphate; Water

References
PMID 16678169, PMID 21173190, PMID 22409430, PMID 16460752, PMID 24549054, PMID 7772607, PMID 14702039, PMID 17974005